One subsystem of Oscillatoria-nigro-viridis (paromita98/RECONSTRUCTION-OF-GENOME-SCALE-METABOLIC-MODEL), a genome-scale metabolic model of an organism or community that the file does not name: 54 reactions and 7 genes.

1. (3R)-3-Hydroxybutanoyl-[acyl-carrier-protein] hydro-lyase, EC 4.2.1.59, 4.2.1.58, 4.2.1.60, 4.2.1.61
   (R)-3-Hydroxybutanoyl-[acyl-carrier protein] => H2O + But-2-enoyl-[acyl-carrier protein]  (cytosol)
   KEGG R04428; MetaNetX MNXR94886

2. 3-hydroxyacyl-[acyl-carrier-protein] dehydratase (n-C4:0), EC 4.2.1.59, 4.2.1.58, 4.2.1.60, 4.2.1.61
   (R)-3-Hydroxyacyl-[acyl-carrier protein] <=> H2O + But-2-enoyl-[acyl-carrier protein]  (cytosol)

3. (3R)-3-Hydroxybutanoyl-[acyl-carrier-protein] hydro-lyase, EC 2.3.1.86
   D-3-Hydroxyhexanoyl-[acp] <=> H2O + (2E)-Hexenoyl-[acp]  (cytosol)
   KEGG R04954; MetaNetX MNXR94887

4. Hexanoyl-[acyl-carrier protein]:oxoacyl- and enoyl-reducing and thioester-hydrolysing), EC 1.3.1.39, 1.3.1.10
   H+ + NADPH + (2E)-Hexenoyl-[acp] => NADP + Hexanoyl-ACP  (cytosol)
   Genes: NC_019729_1_6474341_6475099
   KEGG R04956; MetaNetX MNXR109247

5. hexanoyl-[acyl-carrier protein]:malonyl-[acyl-carrier-protein] C-acyltransferase (decarboxylating), EC 2.3.1.179, 2.3.1.41
   H+ + Hexanoyl-ACP + Malonyl-acyl-carrierprotein- => CO2 + 3-oxooctanoyl-acp + ACP  (cytosol)
   Genes: NC_019729_1_1586408_1585446 or NC_019729_1_2585657_2584425
   KEGG R04957; MetaNetX MNXR109248

6. (3R)-3-Hydroxyoctanoyl-[acyl-carrier-protein]:NADP+ oxidoreductase, EC 1.1.1.100
   NADP + (R)-3-Hydroxyoctanoyl-[acyl-carrier protein] <=> H+ + NADPH + 3-oxooctanoyl-acp  (cytosol)
   Genes: NC_019729_1_5991092_5991823
   KEGG R04536; MetaNetX MNXR94953

7. (3R)-3-Hydroxypalmitoyl-[acyl-carrier-protein] hydro-lyase, EC 2.3.1.86
   R-3-hydroxypalmitoyl-acyl-carrierprotein- <=> H2O + (2E)-Hexadecenoyl-[acp]  (cytosol)
   KEGG R04544; MetaNetX MNXR94881

8. trans hexadecenoyl-[acp] reductase (NADPH, B-specific), EC 1.3.1.39, 1.3.1.10
   H+ + NADPH + (2E)-Hexadecenoyl-[acp] <=> NADP + Palmitoyl-ACP  (cytosol)
   Genes: NC_019729_1_6474341_6475099

9. 3-oxoacyl-[acyl-carrier-protein] synthase (n-C18:0), EC 2.3.1.179, 2.3.1.41
   H+ + Malonyl-acyl-carrierprotein- + Palmitoyl-ACP => CO2 + ACP + 3-Oxooctadecanoyl-[acyl-carrier protein]  (cytosol)
   Genes: NC_019729_1_2585657_2584425

10. 3-oxoacyl-[acyl-carrier-protein] reductase (n-C18:0), EC 1.1.1.100
   H+ + NADPH + 3-Oxooctadecanoyl-[acyl-carrier protein] <=> NADP + R-3-Hydroxyoctadecanoyl-acyl-carrierprotein-  (cytosol)
   Genes: NC_019729_1_5991092_5991823

11. 3-hydroxyacyl-[acyl-carrier-protein] dehydratase (n-C18:0), EC 4.2.1.59, 4.2.1.58, 4.2.1.60, 4.2.1.61
   R-3-Hydroxyoctadecanoyl-acyl-carrierprotein- => H2O + trans-octadec-2-enoyl-[acyl-carrier protein]  (cytosol)
   KEGG R07764; MetaNetX MNXR94883

12. (3R)-3-Hydroxybutanoyl-[acyl-carrier-protein] hydro-lyase, EC 2.3.1.86
   (R)-3-Hydroxyoctanoyl-[acyl-carrier protein] => H2O + (2E)-Octenoyl-[acp]  (cytosol)
   KEGG R04537; MetaNetX MNXR94888

13. Octanoyl-[acyl-carrier protein]:malonyl-CoA C-acyltransferase(decarboxylating, oxoacyl- and enoyl-reducing and thioester-hydrolysing), EC 1.3.1.39, 1.3.1.10
   H+ + NADPH + (2E)-Octenoyl-[acp] => NADP + Octanoyl-ACP  (cytosol)
   Genes: NC_019729_1_6474341_6475099
   KEGG R04959; MetaNetX MNXR109250

14. Octanoyl-[acyl-carrier protein]:malonyl-[acyl-carrier-protein] C-acyltransferase (decarboxylating), EC 2.3.1.179, 2.3.1.41
   H+ + Octanoyl-ACP + Malonyl-acyl-carrierprotein- => CO2 + 3-oxodecanoyl-acp + ACP  (cytosol)
   Genes: NC_019729_1_1586408_1585446 or NC_019729_1_2585657_2584425
   KEGG R04960; MetaNetX MNXR109251

15. (3R)-3-Hydroxydecanoyl-[acyl-carrier-protein]:NADP+ oxidoreductase, EC 1.1.1.100
   H+ + NADPH + 3-oxodecanoyl-acp => NADP + (R)-3-Hydroxydecanoyl-[acyl-carrier protein]  (cytosol)
   Genes: NC_019729_1_5991092_5991823
   KEGG R04534; MetaNetX MNXR94941

16. (3R)-3-Hydroxybutanoyl-[acyl-carrier-protein] hydro-lyase, EC 2.3.1.86
   (R)-3-Hydroxydecanoyl-[acyl-carrier protein] <=> H2O + (2E)-Decenoyl-[acp]  (cytosol)
   KEGG R04535; MetaNetX MNXR94876

17. fatty-acyl-ACP hydrolase, EC 3.1.2.14
   H2O + Octanoyl-ACP => H+ + ACP + octanoate  (cytosol)
   KEGG R08157; MetaNetX MNXR111734

18. (3R)-3-Hydroxypalmitoyl-[acyl-carrier-protein] hydro-lyase, EC 2.3.1.86
   HMA <=> H2O + (2E)-Tetradecenoyl-[acp]  (cytosol)
   KEGG R04568; MetaNetX MNXR94879

19. (3R)-3-Hydroxypalmitoyl-[acyl-carrier-protein]:NADP+ oxidoreductase, EC 1.1.1.100
   NADP + R-3-hydroxypalmitoyl-acyl-carrierprotein- <=> H+ + NADPH + 3-oxohexadecanoyl-acp  (cytosol)
   Genes: NC_019729_1_5991092_5991823
   KEGG R04543; MetaNetX MNXR94946

20. (3R)-3-Hydroxyhexanoyl-[acyl-carrier-protein]:NADP+ oxidoreductase, EC 1.1.1.100
   NADP + D-3-Hydroxyhexanoyl-[acp] <=> H+ + NADPH + 3-Oxohexanoyl-[acp]  (cytosol)
   Genes: NC_019729_1_5991092_5991823
   KEGG R04953; MetaNetX MNXR94952

21. (3R)-3-Hydroxybutanoyl-[acyl-carrier protein]:NADP+ oxidoreductase, EC 1.1.1.100
   NADP + (R)-3-Hydroxybutanoyl-[acyl-carrier protein] <=> H+ + NADPH + Acetoacetyl-ACP  (cytosol)
   Genes: NC_019729_1_5991092_5991823
   KEGG R04533; MetaNetX MNXR94951

22. (3R)-3-Hydroxydodecanoyl-[acyl-carrier-protein]:NADP+ oxidoreductase, EC 1.1.1.100
   NADP + D-3-Hydroxydodecanoyl-[acp] <=> H+ + NADPH + 3-oxododecanoyl-acp  (cytosol)
   Genes: NC_019729_1_5991092_5991823
   KEGG R04964; MetaNetX MNXR94942

23. (3R)-3-Hydroxytetradecanoyl-[acyl-carrier-protein]:NADP+ oxidoreductase, EC 1.1.1.100
   NADP + HMA <=> H+ + NADPH + 3-oxotetradecanoyl-acp  (cytosol)
   Genes: NC_019729_1_5991092_5991823
   KEGG R04566; MetaNetX MNXR94944

24. Tetradecanoyl-[acyl-carrier protein]:malonyl-[acyl-carrier-protein] C-acyltransferase (decarboxylating), EC 2.3.1.179, 2.3.1.41
   H+ + Myristoyl-ACP + Malonyl-acyl-carrierprotein- => CO2 + 3-oxohexadecanoyl-acp + ACP  (cytosol)
   Genes: NC_019729_1_1586408_1585446 or NC_019729_1_2585657_2584425
   KEGG R04968; MetaNetX MNXR109257

25. butyryl-[acyl-carrier protein]:malonyl-[acyl-carrier-protein] C-acyltransferase (decarboxylating), EC 2.3.1.179, 2.3.1.41
   H+ + Butyryl-ACP + Malonyl-acyl-carrierprotein- => CO2 + 3-Oxohexanoyl-[acp] + ACP  (cytosol)
   Genes: NC_019729_1_1586408_1585446 or NC_019729_1_2585657_2584425
   KEGG R04952; MetaNetX MNXR109245

26. Decanoyl-[acyl-carrier protein]:malonyl-[acyl-carrier-protein] C-acyltransferase (decarboxylating), EC 2.3.1.179, 2.3.1.41
   H+ + Decanoyl-ACP + Malonyl-acyl-carrierprotein- => CO2 + 3-oxododecanoyl-acp + ACP  (cytosol)
   Genes: NC_019729_1_1586408_1585446 or NC_019729_1_2585657_2584425
   KEGG R04963; MetaNetX MNXR109254

27. Dodecanoyl-[acyl-carrier protein]: malonyl-CoA C-acyltransferase(decarboxylating, oxoacyl- and enoyl-reducing and thioester-hydrolysing), EC 1.3.1.39, 1.3.1.10
   H+ + NADPH + (2E)-Dodecenoyl-[acp] => NADP + Dodecanoyl-ACP  (cytosol)
   Genes: NC_019729_1_6474341_6475099
   KEGG R04725; MetaNetX MNXR109081

28. dodecanoyl-[acyl-carrier-protein]:malonyl-[acyl-carrier-protein] C-acyltransferase (decarboxylating), EC 2.3.1.179, 2.3.1.41
   H+ + Dodecanoyl-ACP + Malonyl-acyl-carrierprotein- => CO2 + 3-oxotetradecanoyl-acp + ACP  (cytosol)
   Genes: NC_019729_1_1586408_1585446 or NC_019729_1_2585657_2584425
   KEGG R04726; MetaNetX MNXR109082

29. Dodecanoyl-[acyl-carrier-protein] hydrolase, EC 3.1.2.21
   H2O + Dodecanoyl-ACP => H+ + ACP + ddca  (cytosol)
   Genes: NC_019729_1_3265960_3268197 or NC_019729_1_4676274_4674046 or NC_019763_1_259536_257080
   KEGG R04014; MetaNetX MNXR108591

30. Acyl-[acyl-carrier protein]:NADP+ oxidoreductase (A-specific), EC 1.3.1.39, 1.3.1.10
   H+ + NADPH + trans-2,3-Dehydroacyl-[acyl-carrier protein] => NADP + Acyl-[acyl-carrier protein]  (cytosol)
   Genes: NC_019729_1_6474341_6475099
   KEGG R01404; MetaNetX MNXR106971

31. (3R)-3-Hydroxypalmitoyl-[acyl-carrier protein] hydro-lyase, EC 4.2.1.59, 4.2.1.58, 4.2.1.60, 4.2.1.61
   R-3-hydroxypalmitoyl-acyl-carrierprotein- <=> H2O + 2-Hexadecenoyl-[acyl-carrier protein]  (cytosol)

32. 3-oxoacyl-[acyl-carrier-protein] synthase (n-C12:1), EC 2.3.1.179, 2.3.1.41
   H+ + Malonyl-acyl-carrierprotein- + cis-dec-3-enoyl-[acyl-carrier protein] => CO2 + ACP + 3-oxo-cis-dodec-5-enoyl-[acyl-carrier protein]  (cytosol)
   Genes: NC_019729_1_2585657_2584425

33. 3-oxoacyl-[acyl-carrier-protein] reductase (n-C12:1), EC 1.1.1.100
   H+ + NADPH + 3-oxo-cis-dodec-5-enoyl-[acyl-carrier protein] <=> NADP + (R)-3-hydroxy-cis-dodec-5-enoyl-[acyl-carrier protein]  (cytosol)
   Genes: NC_019729_1_5991092_5991823

34. 3-hydroxyacyl-[acyl-carrier-protein] dehydratase (n-C12:1), EC 4.2.1.59, 4.2.1.58, 4.2.1.60, 4.2.1.61
   (R)-3-hydroxy-cis-dodec-5-enoyl-[acyl-carrier protein] => H2O + trans-3-cis-5-dodecenoyl-[acyl-carrier protein]  (cytosol)

35. 3-oxoacyl-[acyl-carrier-protein] synthase (n-C14:1), EC 2.3.1.179, 2.3.1.41
   H+ + Malonyl-acyl-carrierprotein- + cis-dodec-5-enoyl-[acyl-carrier protein] => CO2 + ACP + 3-oxo-cis-myristol-7-eoyl-[acyl-carrier protein]  (cytosol)
   Genes: NC_019729_1_2585657_2584425

36. 3-oxoacyl-[acyl-carrier-protein] reductase (n-C14:1), EC 1.1.1.100
   H+ + NADPH + 3-oxo-cis-myristol-7-eoyl-[acyl-carrier protein] <=> NADP + (R)-3-hydroxy-cis-myristol-7-eoyl-[acyl-carrier protein]  (cytosol)
   Genes: NC_019729_1_5991092_5991823

37. 3-hydroxyacyl-[acyl-carrier-protein] dehydratase (n-C14:1), EC 4.2.1.59, 4.2.1.58, 4.2.1.60, 4.2.1.61
   (R)-3-hydroxy-cis-myristol-7-eoyl-[acyl-carrier protein] => H2O + trans-3-cis-7-myristoleoyl-[acyl-carrier protein]  (cytosol)

38. 3-oxoacyl-[acyl-carrier-protein] synthase (n-C16:1), EC 2.3.1.179, 2.3.1.41
   H+ + Malonyl-acyl-carrierprotein- + Tetradecenoyl-ACP => CO2 + ACP + 3-oxo-cis-palm-9-eoyl-[acyl-carrier protein]  (cytosol)
   Genes: NC_019729_1_2585657_2584425

39. 3-oxoacyl-[acyl-carrier-protein] reductase (n-C16:1), EC 1.1.1.100
   H+ + NADPH + 3-oxo-cis-palm-9-eoyl-[acyl-carrier protein] <=> NADP + (R)-3-hydroxy-cis-palm-9-eoyl-[acyl-carrier protein]  (cytosol)
   Genes: NC_019729_1_5991092_5991823

40. 3-hydroxyacyl-[acyl-carrier-protein] dehydratase (n-C16:1), EC 4.2.1.59, 4.2.1.58, 4.2.1.60, 4.2.1.61
   (R)-3-hydroxy-cis-palm-9-eoyl-[acyl-carrier protein] => H2O + trans-3-cis-9-palmitoleoyl-[acyl-carrier protein]  (cytosol)

41. 3-oxoacyl-[acyl-carrier-protein] synthase (n-C18:1), EC 2.3.1.179, 2.3.1.41
   H+ + Malonyl-acyl-carrierprotein- + Hexadecenoyl-ACP => CO2 + ACP + 3-oxo-cis-vacc-11-enoyl-[acyl-carrier protein]  (cytosol)
   Genes: NC_019729_1_2585657_2584425

42. 3-oxoacyl-[acyl-carrier-protein] reductase (n-C18:1), EC 1.1.1.100
   H+ + NADPH + 3-oxo-cis-vacc-11-enoyl-[acyl-carrier protein] <=> NADP + (R)-3-hydroxy-cis-vacc-11-enoyl-[acyl-carrier protein]  (cytosol)
   Genes: NC_019729_1_5991092_5991823

43. 3-hydroxyacyl-[acyl-carrier-protein] dehydratase (n-C18:1), EC 4.2.1.59, 4.2.1.58, 4.2.1.60, 4.2.1.61
   (R)-3-hydroxy-cis-vacc-11-enoyl-[acyl-carrier protein] => H2O + trans-3-cis-11-vacceoyl-[acyl-carrier protein]  (cytosol)

44. fatty-acyl-ACP hydrolase, EC 3.1.2.14
   H2O + Decanoyl-ACP => H+ + ACP + Decanoate  (cytosol)
   KEGG R08158; MetaNetX MNXR111735

45. fatty-acyl-ACP hydrolase, EC 3.1.2.14
   H2O + Myristoyl-ACP => H+ + ACP + Myristic acid  (cytosol)
   KEGG R08159; MetaNetX MNXR111736

46. fatty-acyl-ACP hydrolase, EC 3.1.2.14
   H2O + Octadecanoyl-ACP => H+ + ACP + ocdca  (cytosol)

47. b-ketoacyl synthetase (Iso-C14:0), EC 2.3.1.179, 2.3.1.41
   12 H+ + 8 NADPH + 4 Malonyl-acyl-carrierprotein- + Iso-C6:0 ACP => 4 H2O + 4 CO2 + 8 NADP + 4 ACP + Iso-C14:0 ACP  (cytosol)
   Genes: NC_019729_1_2585657_2584425

48. b-ketoacyl synthetase (Iso-C15:0), EC 2.3.1.179, 2.3.1.41
   12 H+ + 8 NADPH + 4 Malonyl-acyl-carrierprotein- + Iso-C7:0 ACP => 4 H2O + 4 CO2 + 8 NADP + 4 ACP + iso-C15:0 ACP  (cytosol)
   Genes: NC_019729_1_2585657_2584425

49. b-ketoacyl synthetase (C15:0), EC 2.3.1.179, 2.3.1.41
   15 H+ + 10 NADPH + 5 Malonyl-acyl-carrierprotein- + Fatty Acid (n-C5:0 ACP) => 5 H2O + 5 CO2 + 10 NADP + 5 ACP + pentadecanoyl-ACP (n-C15:0ACP)  (cytosol)
   Genes: NC_019729_1_2585657_2584425

50. b-ketoacyl synthetase (Iso-C16:0), EC 2.3.1.179, 2.3.1.41
   15 H+ + 10 NADPH + 5 Malonyl-acyl-carrierprotein- + Iso-C6:0 ACP => 5 H2O + 5 CO2 + 10 NADP + 5 ACP + Iso-C16:0 ACP  (cytosol)
   Genes: NC_019729_1_2585657_2584425

51. b-ketoacyl synthetase (C17:0), EC 2.3.1.179, 2.3.1.41
   18 H+ + 12 NADPH + 6 Malonyl-acyl-carrierprotein- + Fatty Acid (n-C5:0 ACP) => 6 H2O + 6 CO2 + 12 NADP + 6 ACP + heptadecanoyl-ACP (n-C17:0ACP)  (cytosol)
   Genes: NC_019729_1_2585657_2584425

52. MALONYL-ACPDECARBOX-RXN, EC 2.3.1.179, 2.3.1.41
   H+ + Malonyl-acyl-carrierprotein- => CO2 + Acetyl-ACP  (cytosol)
   Genes: NC_019729_1_2585657_2584425

53. Acyl-[acyl-carrier-protein]:malonyl-[acyl-carrier-protein] C-acyltransferase (decarboxylating), EC 2.3.1.179, 2.3.1.41
   H+ + Malonyl-acyl-carrierprotein- + Acetyl-ACP => CO2 + Acetoacetyl-ACP + ACP  (cytosol)
   Genes: NC_019729_1_1586408_1585446 or NC_019729_1_2585657_2584425
   KEGG R04355; MetaNetX MNXR100912

54. RXN-9548, EC 3.1.2.14
   H2O + Stearoyl-[acyl-carrier protein] => H+ + ACP + ocdca  (cytosol)

Genes: NC_019729_1_5991092_5991823, NC_019729_1_1586408_1585446, NC_019729_1_2585657_2584425, NC_019729_1_6474341_6475099, NC_019729_1_3265960_3268197, NC_019729_1_4676274_4674046, NC_019763_1_259536_257080

Subsystem: tetradecanoate biosynthesis (mitochondria)